# Cardiolipin Biosynthesis CL(i-14:0/a-15:0/a-25:0/a-13:0)[rac] (SMP0418120)

Organism: Mus musculus
Category: Metabolite Pathway / Metabolic

## Description
Cardiolipin (CL) is an important component of the inner mitochondrial membrane where it constitutes about 20% of the total lipid composition. It is essential for the optimal function of numerous enzymes that are involved in mitochondrial energy metabolism (Wikipedia). Cardiolipin biosynthesis occurs mainly in the mitochondria, but there also exists an alternative synthesis route for CDP-diacylglycerol that takes place in the endoplasmic reticulum. This second route may supplement this pathway. All membrane-localized enzymes are coloured dark green in the image. First, dihydroxyacetone phosphate (or glycerone phosphate) from glycolysis is used by the cytosolic enzyme glycerol-3-phosphate dehydrogenase [NAD(+)] to synthesize sn-glycerol 3-phosphate. Second, the mitochondrial outer membrane enzyme glycerol-3-phosphate acyltransferase esterifies an acyl-group to the sn-1 position of sn-glycerol 3-phosphate to form 1-acyl-sn-glycerol 3-phosphate (lysophosphatidic acid or LPA). Third, the enzyme 1-acyl-sn-glycerol-3-phosphate acyltransferase converts LPA into phosphatidic acid (PA or 1,2-diacyl-sn-glycerol 3-phosphate) by esterifying an acyl-group to the sn-2 position of the glycerol backbone. PA is then transferred to the inner mitochondrial membrane to continue cardiolipin synthesis. Fourth, magnesium-dependent phosphatidate cytidylyltransferase catalyzes the conversion of PA into CDP-diacylglycerol. Fifth, CDP-diacylglycerol--glycerol-3-phosphate 3-phosphatidyltransferase synthesizes phosphatidylglycerophosphate (PGP). Sixth, phosphatidylglycerophosphatase and protein-tyrosine phosphatase dephosphorylates PGP to form phosphatidylglycerol (PG). Last, cardiolipin synthase catalyzes the synthesis of cardiolipin by transferring a phosphatidyl group from a second CDP-diacylglycerol to PG. It requires a divalent metal cation cofactor.

## References
PMID 3027100, PMID 3755721, PMID 3015943, PMID 1721057, PMID 16682971, PMID 16141072